One subsystem of Sphingomonas_sp__Leaf34_SEED_model (roschlec/phdproject), a genome-scale metabolic model of Sphingomonas sp. Leaf34: 8 reactions and 13 genes.
The model file names no subsystems; reactions are grouped by the subsystem or pathway that their identifiers have in BiGG, VMH, KEGG or MetaCyc, so a group may be only a fragment of its pathway.

1. (S)-Lactate:ferricytochrome-c 2-oxidoreductase, EC 1.1.2.3
   2 Cytochrome c3+ + L-Lactate <-> Pyruvate + 2 H+ + 2 Cytochrome c2+  (cytosol_0)
   Genes: fig|1736216.4.peg.1531

2. ATP pyruvate phosphate phosphotransferase, EC 2.7.9.1
   ATP + Phosphate + Pyruvate <-> PPi + AMP + Phosphoenolpyruvate + 2 H+  (cytosol_0)
   Genes: fig|1736216.4.peg.174

3. phosphate oxaloacetate carboxy lyase adding phosphatephosphoenolpyruvate forming, EC 4.1.1.31
   Phosphate + Oxaloacetate + H+ <-> H2O + CO2 + Phosphoenolpyruvate  (cytosol_0)
   Genes: fig|1736216.4.peg.3437

4. S Lactoylglutathione hydrolase, EC 3.1.2.6
   H2O + (R)-S-Lactoylglutathione -> GSH + H+ + D-Lactate  (cytosol_0)
   Genes: fig|1736216.4.peg.2977 or fig|1736216.4.peg.677 or fig|1736216.4.peg.1666

5. S Lactoylglutathione methylglyoxal lyase isomerizing, EC 4.4.1.5
   (R)-S-Lactoylglutathione <-> GSH + 2-Oxopropanal  (cytosol_0)
   Genes: fig|1736216.4.peg.2976 or fig|1736216.4.peg.395

6. acetyl CoA glyoxylate C acetyltransferase thioester hydrolysing carboxymethyl forming, EC 2.3.3.9, 4.1.3.2
   H2O + Acetyl-CoA + Glyoxalate -> CoA + H+ + L-Malate  (cytosol_0)
   Genes: fig|1736216.4.peg.1691

7. (S)-Malate:(acceptor) oxidoreductase, EC 1.1.5.4
   FAD + H+ + L-Malate <-> Oxaloacetate + FADH2  (cytosol_0)
   Genes: fig|1736216.4.peg.1386

8. (S)-Malate:NADP+ oxidoreductase(oxaloacetate-decarboxylating), EC 1.1.1.40
   NADP + L-Malate -> NADPH + CO2 + Pyruvate  (cytosol_0)
   Genes: fig|1736216.4.peg.560 or fig|1736216.4.peg.647 or fig|1736216.4.peg.1644

Genes: fig|1736216.4.peg.1386, fig|1736216.4.peg.3437, fig|1736216.4.peg.1531, fig|1736216.4.peg.174, fig|1736216.4.peg.560, fig|1736216.4.peg.647, fig|1736216.4.peg.1644, fig|1736216.4.peg.2977, fig|1736216.4.peg.677, fig|1736216.4.peg.1666, fig|1736216.4.peg.1691, fig|1736216.4.peg.2976, fig|1736216.4.peg.395

Subsystem: Pyruvate metabolism